One subsystem of Path2Models BMID000000141239, a genome-scale metabolic model of Clostridium beijerinckii (strain ATCC 51743 / NCIMB 8052): 15 reactions and 25 genes.
The model assigns no subsystems; reactions are grouped by the KEGG pathway of their KEGG reaction, so a group may be only a fragment of its pathway. Arrows are two-way because the pipeline did not curate directions.

1. ATP:(R)-glycerate 3-phosphotransferase, EC 2.7.1.31
   H(+) + 3-phospho-D-glycerate + ADP <-> D-glycerate + ATP  (intracellular)
   Genes: Cbei_4479 or MetaCyc_GHL5_4581_MONOMER
   KEGG R01514

2. D-Glyceraldehyde:NAD+ oxidoreductase, EC 1.2.1.3
   H2O + D-glyceraldehyde + NAD(+) <-> 2 H(+) + NADH(2-) + D-glycerate  (intracellular)
   Genes: Cbei_1953
   KEGG R01752

3. glycerol:NAD+ 2-oxidoreductase, EC 1.1.1.1, 1.1.1.14, 1.1.1.287, 1.1.1.6, 1.1.99.22
   H(+) + NADH(2-) + glycerone <-> NAD(+) + alditol  (intracellular)
   Genes: Cbei_2753 or MetaCyc_GHL5_2841_MONOMER
   KEGG R01034

4. ATP:glycerol 3-phosphotransferase, EC 2.7.1.30
   H(+) + sn-glycerol 3-phosphate(2-) + ADP <-> ATP + alditol  (intracellular)
   Genes: Cbei_4509 or MetaCyc_GHL5_4611_MONOMER
   KEGG R00847

5. glycerol:NADP+ 2-oxidoreductase (glycerone-forming), EC 1.1.1.-, 1.1.1.156
   H(+) + glycerone + NADPH <-> NADP(+) + alditol  (intracellular)
   Genes: Cbei_2753
   KEGG R01039

6. sn-glycerol-3-phosphate phosphohydrolase, EC 3.1.3.21
   H2O + sn-glycerol 3-phosphate(2-) <-> alditol + phosphate  (intracellular)
   Genes: Cbei_4509
   KEGG R00841

7. triacylglycerol acylhydrolase, EC 3.1.1.3, 3.1.1.34, 3.1.1.79
   H2O + a triacylglycerol <-> H(+) + 1,2-diacyl-sn-glycerol + fatty acid anion  (intracellular)
   Genes: Cbei_2714
   KEGG R01369, R02250

8. 1,2-diacyl-sn-glycerol acylhydrolase, EC 3.1.1.-, 3.1.1.3, 3.1.1.79
   H2O + 1,2-diacyl-sn-glycerol <-> H(+) + a monoacylglycerol + fatty acid anion  (intracellular)
   Genes: Cbei_2714
   KEGG R02687, R05209

9. ATP:1,2-diacylglycerol 3-phosphotransferase, EC 2.7.1.107
   H(+) + a 1,2-diacylglycerol-3-phosphate + ADP <-> ATP + 1,2-diacyl-sn-glycerol  (intracellular)
   Genes: Cbei_0844 or MetaCyc_GHL5_915_MONOMER
   KEGG R02240

10. 1,2-diacyl-sn-glycerol 3-phosphate phosphohydrolase, EC 3.1.3.4, 3.1.3.81
   1,2-diacyl-sn-glycerol + phosphate <-> a 1,2-diacylglycerol-3-phosphate + H2O  (intracellular)
   Genes: Cbei_0844
   KEGG R02239

11. acyl-CoA:1-acyl-sn-glycerol-3-phosphate 2-O-acyltransferase, EC 2.3.1.51
   a 1,2-diacylglycerol-3-phosphate + CoA <-> 1-acyl-sn-glycerol 3-phosphate + acyl-CoA  (intracellular)
   Genes: Cbei_0579 or Cbei_1741 or Cbei_5028 or MetaCyc_GHL5_1817_MONOMER or MetaCyc_GHL5_5153_MONOMER
   KEGG R02241

12. acyl-CoA:sn-glycerol-3-phosphate 1-O-acyltransferase, EC 2.3.1.15
   CoA + 1-acyl-sn-glycerol 3-phosphate <-> acyl-CoA + sn-glycerol 3-phosphate(2-)  (intracellular)
   Genes: Cbei_1168 or Cbei_3839 or MetaCyc_GHL5_1240_MONOMER
   KEGG R00851

13. acyl-CoA:1,2-diacyl-sn-glycerol O-acyltransferase, EC 2.3.1.20
   CoA + a triacylglycerol <-> acyl-CoA + 1,2-diacyl-sn-glycerol  (intracellular)
   Genes: Cbei_2714
   KEGG R02251

14. ATP:glycerone phosphotransferase, EC 2.7.1.29
   H(+) + ADP + glycerone phosphate <-> ATP + glycerone  (intracellular)
   Genes: Cbei_2148 or Cbei_2149 or MetaCyc_GHL5_2236_MONOMER or MetaCyc_GHL5_2237_MONOMER
   KEGG R01011

15. Digalactosyl-diacylglycerol galactohydrolase, EC 3.2.1.22
   3-[alpha-D-galactosyl-(1->6)-beta-D-galactosyl]-1,2-diacyl-sn-glycerol + H2O <-> D-galactopyranose + 1,2-diacyl-3-beta-D-galactosyl-sn-glycerol  (intracellular)
   Genes: Cbei_4359 or Cbei_4441 or Cbei_4442
   KEGG R04470

Genes: Cbei_4479, MetaCyc_GHL5_4581_MONOMER, Cbei_2714, Cbei_0579, Cbei_1741, Cbei_5028, MetaCyc_GHL5_1817_MONOMER, MetaCyc_GHL5_5153_MONOMER, Cbei_1168, Cbei_3839, MetaCyc_GHL5_1240_MONOMER, Cbei_2148, Cbei_2149, MetaCyc_GHL5_2236_MONOMER, MetaCyc_GHL5_2237_MONOMER, Cbei_4509, MetaCyc_GHL5_4611_MONOMER, Cbei_2753, MetaCyc_GHL5_2841_MONOMER, Cbei_1953, Cbei_4359, Cbei_4441, Cbei_4442, Cbei_0844, MetaCyc_GHL5_915_MONOMER

Subsystem: Glycerolipid metabolism